Flavobacterium_sp._MED217_SEED_model (yw595/SEED): Alanine, aspartate and glutamate metabolism
Organism: Leeuwenhoekiella blandensis MED217
14 reactions and 21 genes.
The model file names no subsystems; reactions are grouped by the subsystem or pathway that their identifiers have in BiGG, VMH, KEGG or MetaCyc, so a group may be only a fragment of its pathway.

reaction | equation | compartment | EC | gene rule | PMID
L-1-Pyrroline-5-carboxylate:NAD+ oxidoreductase | 2 H2O + NAD + 1-Pyrroline-5-carboxylate <=> NADH + L-Glutamate + H+ | cytosol | 1.5.1.12 | peg.2183 | -
L-Glutamate:NADP+ oxidoreductase (transaminating) | NADP + 2 L-Glutamate <=> NADPH + 2-Oxoglutarate + L-Glutamine + H+ | cytosol | 1.4.1.13 | peg.3244 and peg.3245 | -
L-Glutamate:NADP+ oxidoreductase (deaminating) | H2O + NADP + L-Glutamate <=> NADPH + NH3 + 2-Oxoglutarate + H+ | cytosol | 1.4.1.4 | peg.94 | -
L-Aspartate:2-oxoglutarate aminotransferase | 2-Oxoglutarate + L-Aspartate <=> L-Glutamate + Oxaloacetate | cytosol | 2.6.1.1 | (peg.861) or (peg.2179) or (peg.756) or (peg.1051) | -
L-Glutamate:ammonia ligase (ADP-forming) | ATP + NH3 + L-Glutamate => ADP + Phosphate + L-Glutamine + H+ | cytosol | 6.3.1.2 | peg.2104 and peg.2105 | -
L-aspartate:L-glutamine amido-ligase (AMP-forming) | H2O + ATP + L-Aspartate + L-Glutamine => PPi + AMP + L-Glutamate + L-Asparagine | cytosol | 6.3.5.4 | peg.2056 | -
L-Glutamine:D-fructose-6-phosphate aminotransferase (hexose | L-Glutamine + D-fructose-6-phosphate <=> L-Glutamate + D-Glucosamine phosphate | cytosol | 2.6.1.16 | peg.136 | -
L-Asparagine amidohydrolase | H2O + L-Asparagine => NH3 + L-Aspartate | cytosol | 3.5.1.38 | (peg.977 and peg.981) or (peg.2339) | -
L-Citrulline:L-aspartate ligase (AMP-forming) | ATP + L-Aspartate + Citrulline <=> PPi + AMP + L-Argininosuccinate | cytosol | 6.3.4.5 | peg.3412 | -
N-(L-Argininosuccinate) arginie-lyase | L-Argininosuccinate <=> L-Arginine + Fumarate | cytosol | 4.3.2.1 | peg.3405 | -
L-Glutamine amidohydrolase | H2O + L-Glutamine => NH3 + L-Glutamate | cytosol | 3.5.1.38 | peg.2062 | -
Succinate-semialdehyde:NAD+ oxidoreductase | H2O + NAD + 4-Oxobutanoate <=> NADH + Succinate + 2 H+ | cytosol | 1.2.1.24 | (peg.3423) or (peg.2671) | -
Succinate-semialdehyde:NADP+ oxidoreductase | H2O + NADP + 4-Oxobutanoate <=> NADPH + Succinate + 2 H+ | cytosol | 1.2.1.16, 1.2.1.79 | (peg.3423) or (peg.2671) | -
L-Alanine:NAD+ oxidoreductase (deaminating) | H2O + NAD + L-Alanine <=> NADH + NH3 + Pyruvate + H+ | cytosol | 1.4.1.1 | peg.2984 | -

Genes: peg.3405, peg.2056, peg.3412, peg.977, peg.981, peg.2339, peg.2062, peg.2183, peg.3244, peg.3245, peg.2104, peg.2105, peg.3423, peg.2671, peg.2984, peg.94, peg.136, peg.861, peg.2179, peg.756, peg.1051